# Metabolic pathways - Vitis vinifera (wine grape) (part 5 of 13)
KEGG pathway vvi01100
Organism: Vitis vinifera (wine grape) (Eukaryotes > Plants > Eudicots > Grape family)
The steps and any description are KEGG's general ones. This genome's genes are matched to them by orthology.

## Adenine ribonucleotide biosynthesis, IMP => ADP,ATP (module M00049, complete in this genome)
4. ADP <=> ATP. ATP + NDP <=> ADP + Nucleoside triphosphate (R00331, EC 2.7.4.6). Catalysed by nucleoside-diphosphate kinase: 100242823, 100248058, 100258184.

## Abscisic acid biosynthesis, plants, 9'-cis-neoxanthin/9-cis-violaxanthin => abscisic acid (module M00372, complete in this genome)
1. 9'-cis-Neoxanthin <=> Xanthoxin. 9'-cis-Neoxanthin + Oxygen <=> Xanthoxin + C25-Allenic-apo-aldehyde (R06952, EC 1.13.11.51). Catalysed by 9-cis-epoxycarotenoid dioxygenase: NCED1 (100232942), NCED2 (100232943), 100244362, 100251100, CCD4b (100252859), 100254497.
2. New starting compound: 9-cis-Violaxanthin <=> Xanthoxin. 9-cis-Violaxanthin + Oxygen <=> Xanthoxin + C25-Epoxy-apo-aldehyde (R06953, EC 1.13.11.51). Catalysed by 9-cis-epoxycarotenoid dioxygenase: NCED1, NCED2, 100244362, 100251100, CCD4b, 100254497.
3. Xanthoxin <=> Abscisic aldehyde. Xanthoxin + NAD+ <=> Abscisic aldehyde + NADH + H+ (R06954, EC 1.1.1.288). Catalysed by xanthoxin dehydrogenase: 100265470.
4. Abscisic aldehyde <=> Abscisate. Abscisic aldehyde + H2O + Oxygen <=> Abscisate + Hydrogen peroxide (R06957, EC 1.2.3.14). Catalysed by abscisic-aldehyde oxidase: 100255199, 100265098, 100267042.

## C4-dicarboxylic acid cycle, NADP - malic enzyme type (module M00172, complete in this genome)
1. Phosphoenolpyruvate <=> Oxaloacetate. Reaction R00345 (100233103, 100247335, 100267525), as in step 1 of module M00171.
2. Oxaloacetate <=> (S)-Malate. (S)-Malate + NADP+ <=> Oxaloacetate + NADPH + H+ (R00343, EC 1.1.1.82). Catalysed by malate dehydrogenase (NADP+): 100247974.
3. (S)-Malate <=> Pyruvate + CO2. (S)-Malate + NADP+ <=> Pyruvate + CO2 + NADPH + H+ (R00216, EC 1.1.1.40). Catalysed by malate dehydrogenase (oxaloacetate-decarboxylating)(NADP+): VVME2 (100233075), NADP-ME (100233140), 100249166.
4. Pyruvate <=> Phosphoenolpyruvate. Reaction R00206 (100247690), as in step 8 of module M00171.

## Glycine cleavage system (module M00621, complete in this genome)
1. Glycine + Lipoylprotein <=> [Protein]-S8-aminomethyldihydrolipoyllysine + CO2 (R03425, EC 1.4.4.2). Catalysed by glycine cleavage system P protein (glycine dehydrogenase): 100266170, 100266280.
2. [Protein]-S8-aminomethyldihydrolipoyllysine + Tetrahydrofolate <=> Dihydrolipoylprotein + 5,10-Methylenetetrahydrofolate + Ammonia (R04125, EC 2.1.2.10). Catalysed by glycine cleavage system T protein (aminomethyltransferase): 100250401.
3. Dihydrolipoylprotein <=> Lipoylprotein. Dihydrolipoylprotein + NAD+ <=> Lipoylprotein + NADH + H+ (R03815, EC 1.8.1.4). Catalysed by dihydrolipoyl dehydrogenase: 100246037, 100246616, 100251123.
4. From the substrate of step 2: Glycine + Tetrahydrofolate <=> Ammonia + 5,10-Methylenetetrahydrofolate. Reaction R01221 (100266170, 100266280, 100246037, 100246616, 100251123, 100250401, 100252595, 100259229, 100265691), as in step 10 of module M00532.

## Leucine biosynthesis, 2-oxoisovalerate => 2-oxoisocaproate (module M00432, complete in this genome)
1. 3-Methyl-2-oxobutanoic acid + Acetyl-CoA <=> alpha-Isopropylmalate. alpha-Isopropylmalate + CoA <=> Acetyl-CoA + 3-Methyl-2-oxobutanoic acid + H2O (R01213, EC 2.3.3.13). Catalysed by 2-isopropylmalate synthase: 100249820.
2. alpha-Isopropylmalate => (2R,3S)-3-Isopropylmalate. alpha-Isopropylmalate <=> 2-Isopropylmaleate + H2O (R03968, EC 4.2.1.33). Catalysed by 3-isopropylmalate/(R)-2-methylmalate dehydratase large subunit: 100251128, 100251885; 3-isopropylmalate/(R)-2-methylmalate dehydratase small subunit: 100241307. Then: (2R,3S)-3-Isopropylmalate <=> 2-Isopropylmaleate + H2O (R04001, EC 4.2.1.33). Catalysed by 3-isopropylmalate/(R)-2-methylmalate dehydratase large subunit: 100251128, 100251885; 3-isopropylmalate/(R)-2-methylmalate dehydratase small subunit: 100241307.
3. (2R,3S)-3-Isopropylmalate <=> 4-Methyl-2-oxopentanoate. (2R,3S)-3-Isopropylmalate + NAD+ <=> (2S)-2-Isopropyl-3-oxosuccinate + NADH + H+ (R04426, EC 1.1.1.85). Catalysed by 3-isopropylmalate dehydrogenase: 100259968. Then: 4-Methyl-2-oxopentanoate + CO2 <=> (2S)-2-Isopropyl-3-oxosuccinate (R01652). Non-enzymatic.

## Fatty acid biosynthesis, initiation (module M00082, complete in this genome)
1. Acetyl-CoA <=> Malonyl-CoA. ATP + Acetyl-CoA + HCO3- <=> ADP + Orthophosphate + Malonyl-CoA (R00742, EC 6.4.1.2). Catalysed by acetyl-CoA carboxylase, biotin carboxylase subunit: 100251795; acetyl-CoA carboxylase carboxyl transferase subunit alpha: 100256854, 100266499; acetyl-CoA carboxylase carboxyl transferase subunit beta: 132254425, accD (4025046); acetyl-CoA carboxylase biotin carboxyl carrier protein: 100254365, 100266760, 109123933; acetyl-CoA carboxylase / biotin carboxylase 1: 100247288.
2. Malonyl-CoA <=> Malonyl-[acyl-carrier protein]. Malonyl-CoA + Acyl-carrier protein <=> CoA + Malonyl-[acyl-carrier protein] (R01626, EC 2.3.1.39). Catalysed by [acyl-carrier-protein] S-malonyltransferase: 100245074.
3. From the substrate of step 1: Acetyl-CoA <=> Acetyl-[acyl-carrier protein]. Reaction R01624. No gene is listed for this step.
4. Acetyl-[acyl-carrier protein] + Malonyl-[acyl-carrier protein] <=> Acetoacetyl-[acp]. Reaction R04355 (100242694, 100244832, 100253210, 100258842, 100262737), as in step 1 of module M00083.
- Alternative to steps 3-4: Acetyl-CoA + Malonyl-[acyl-carrier protein] <=> Acetoacetyl-[acp]. Acetyl-CoA + Malonyl-[acyl-carrier protein] <=> Acetoacetyl-[acp] + CoA + CO2 (R10707, EC 2.3.1.180). Catalysed by 3-oxoacyl-[acyl-carrier-protein] synthase III: 100245497.

## Triacylglycerol biosynthesis (module M00089, complete in this genome)
1. sn-Glycerol 3-phosphate <=> 1-Acyl-sn-glycerol 3-phosphate. sn-Glycerol 3-phosphate + Acyl-CoA <=> 1-Acyl-sn-glycerol 3-phosphate + CoA (R00851, EC 2.3.1.15). Catalysed by glycerol-3-phosphate O-acyltransferase: 100264363; glycerol-3-phosphate O-acyltransferase 3/4: 100243463; glycerol-3-phosphate acyltransferase: 100243093, 100260818, 100261491, 100264200, 100264832.
2. 1-Acyl-sn-glycerol 3-phosphate <=> Phosphatidate. Phosphatidate + CoA <=> 1-Acyl-sn-glycerol 3-phosphate + Acyl-CoA (R02241, EC 2.3.1.51). Catalysed by 1-acyl-sn-glycerol-3-phosphate acyltransferase: 100248458; lysocardiolipin and lysophospholipid acyltransferase: 100248731; lysophospholipid acyltransferase: 100251254; lysophosphatidic acid acyltransferase / lysophosphatidylinositol acyltransferase: 100243862, 100262467; TAG lipase / steryl ester hydrolase / phospholipase A2 / LPA acyltransferase: 100258980.
3. Phosphatidate <=> 1,2-Diacyl-sn-glycerol. Phosphatidate + H2O <=> 1,2-Diacyl-sn-glycerol + Orthophosphate (R02239, EC 3.1.3.4). Catalysed by phosphatidate phosphatase LPIN: 100255086, 100266011.
4. 1,2-Diacyl-sn-glycerol <=> Triacylglycerol. Triacylglycerol + CoA <=> 1,2-Diacyl-sn-glycerol + Acyl-CoA (R02251, EC 2.3.1.20). Catalysed by diacylglycerol O-acyltransferase 1: 100266364; diacylglycerol O-acyltransferase 2, plant: 100258437, 100263674; diacylglycerol O-acyltransferase 3, plant: 100242564, 104879845; diacylglycerol/phytol O-acyltransferase: 100246358, 100251524, 100253864.

## Lipoic acid biosynthesis, plants and bacteria, octanoyl-ACP => dihydrolipoyl-E2/H (module M00881, complete in this genome)
1. Octanoyl-[acp] <=> [Lipoyl-carrier protein E2]-N6-octanoyl-L-lysine. Octanoyl-[acp] + Lipoyl-carrier protein E2 <=> [Lipoyl-carrier protein E2]-N6-octanoyl-L-lysine + Acyl-carrier protein (R12427, EC 2.3.1.181). Catalysed by lipoyl(octanoyl) transferase: 100251103.
2. [Lipoyl-carrier protein E2]-N6-octanoyl-L-lysine <=> Enzyme N6-(dihydrolipoyl)lysine. [Lipoyl-carrier protein E2]-N6-octanoyl-L-lysine + [Fe-S] cluster scaffold protein carrying a [4Fe-4S]2+ cluster + 2 S-Adenosyl-L-methionine + 2 Reduced [2Fe-2S] ferredoxin + 8 H+ <=> Enzyme N6-(dihydrolipoyl)lysine + [Fe-S] cluster scaffold protein + 2 Hydrogen sulfide + 4 Fe2+ + 2 L-Methionine + 2 5'-Deoxyadenosine + 2 Oxidized [2Fe-2S] ferredoxin (R12423, EC 2.8.1.8). Catalysed by lipoyl synthase: 100243894, Lip-syn (100251365).
3. From the substrate of step 1: Octanoyl-[acp] <=> [Glycine cleavage system H]-N6-octanoyl-L-lysine. Octanoyl-[acp] + Glycine cleavage system H <=> [Glycine cleavage system H]-N6-octanoyl-L-lysine + Acyl-carrier protein (R12428, EC 2.3.1.181). Catalysed by lipoyl(octanoyl) transferase: 100251103; lipoyl(octanoyl) transferase 2: 100251835.
4. [Glycine cleavage system H]-N6-octanoyl-L-lysine <=> Dihydrolipoylprotein. [Glycine cleavage system H]-N6-octanoyl-L-lysine + [Fe-S] cluster scaffold protein carrying a [4Fe-4S]2+ cluster + 2 S-Adenosyl-L-methionine + 2 Reduced [2Fe-2S] ferredoxin + 8 H+ <=> Dihydrolipoylprotein + [Fe-S] cluster scaffold protein + 2 Hydrogen sulfide + 4 Fe2+ + 2 L-Methionine + 2 5'-Deoxyadenosine + 2 Oxidized [2Fe-2S] ferredoxin (R12424, EC 2.8.1.8). Catalysed by lipoyl synthase: 100243894, Lip-syn.

## UDP-GlcNAc biosynthesis, eukaryotes, Fru-6P => UDP-GlcNAc (module M00892, complete in this genome)
1. D-Fructose 6-phosphate <=> D-Glucosamine 6-phosphate. L-Glutamine + D-Fructose 6-phosphate <=> L-Glutamate + D-Glucosamine 6-phosphate (R00768, EC 2.6.1.16). Catalysed by glutamine---fructose-6-phosphate transaminase (isomerizing): 100249999.
2. D-Glucosamine 6-phosphate <=> N-Acetyl-D-glucosamine 6-phosphate. Acetyl-CoA + D-Glucosamine 6-phosphate <=> CoA + N-Acetyl-D-glucosamine 6-phosphate (R02058, EC 2.3.1.4). Catalysed by glucosamine-phosphate N-acetyltransferase: 100249529.
3. N-Acetyl-D-glucosamine 6-phosphate <=> N-Acetyl-alpha-D-glucosamine 1-phosphate (R08193, EC 5.4.2.3). Catalysed by phosphoacetylglucosamine mutase: 100244869, 100259116.
4. N-Acetyl-alpha-D-glucosamine 1-phosphate <=> UDP-N-acetyl-alpha-D-glucosamine. UTP + N-Acetyl-alpha-D-glucosamine 1-phosphate <=> Diphosphate + UDP-N-acetyl-alpha-D-glucosamine (R00416, EC 2.7.7.23). Catalysed by UDP-N-acetylglucosamine/UDP-N-acetylgalactosamine diphosphorylase: 100256047.

## Phenylalanine biosynthesis, chorismate => arogenate => phenylalanine (module M00910, complete in this genome)
1. Chorismate <=> Prephenate (R01715, EC 5.4.99.5). Catalysed by chorismate mutase: 100261098, 100263367, 100266283.
2. Prephenate <=> L-Arogenate. Oxaloacetate + L-Arogenate <=> L-Aspartate + Prephenate (R01731, EC 2.6.1.78). Catalysed by bifunctional aspartate aminotransferase and glutamate/aspartate-prephenate aminotransferase: 100245826, 104882479. Alternatively: L-Arogenate + 2-Oxoglutarate <=> Prephenate + L-Glutamate (R07276, EC 2.6.1.79). Catalysed by bifunctional aspartate aminotransferase and glutamate/aspartate-prephenate aminotransferase: 100245826, 104882479.
3. L-Arogenate <=> L-Phenylalanine. L-Arogenate <=> L-Phenylalanine + H2O + CO2 (R00691, EC 4.2.1.51, 4.2.1.91). Catalysed by arogenate/prephenate dehydratase: 100245060, 100245164, 100265426, 100267022.

## Proline metabolism (module M00972, complete in this genome)
1. L-Ornithine <=> L-Glutamate 5-semialdehyde. L-Ornithine + 2-Oxoglutarate <=> L-Glutamate 5-semialdehyde + L-Glutamate (R00667, EC 2.6.1.13). Catalysed by ornithine--oxo-acid transaminase: 100233101.
2. L-Glutamate 5-semialdehyde <=> (S)-1-Pyrroline-5-carboxylate. L-Glutamate 5-semialdehyde <=> (S)-1-Pyrroline-5-carboxylate + H2O (R03314). Non-enzymatic.
3. (S)-1-Pyrroline-5-carboxylate <=> L-Proline. L-Proline + NAD+ <=> (S)-1-Pyrroline-5-carboxylate + NADH + H+ (R01248, EC 1.5.1.2). Catalysed by pyrroline-5-carboxylate reductase: 100852984. Alternatively: L-Proline + NADP+ <=> (S)-1-Pyrroline-5-carboxylate + NADPH + H+ (R01251, EC 1.5.1.2). Catalysed by pyrroline-5-carboxylate reductase: 100852984.
4. L-Proline <=> (S)-1-Pyrroline-5-carboxylate. L-Proline + Quinone <=> (S)-1-Pyrroline-5-carboxylate + Hydroquinone (R01253, EC 1.5.5.2). Catalysed by proline dehydrogenase: 100254983.

## Thiamine salvage pathway, HMP/HET => TMP (module M00899, complete in this genome)
1. 5-(2-Hydroxyethyl)-4-methylthiazole <=> 4-Methyl-5-(2-phosphooxyethyl)thiazole. ATP + 5-(2-Hydroxyethyl)-4-methylthiazole <=> ADP + 4-Methyl-5-(2-phosphooxyethyl)thiazole (R04448, EC 2.7.1.50). Catalysed by hydroxyethylthiazole kinase: 100252894.
2. New starting compound: 4-Amino-5-hydroxymethyl-2-methylpyrimidine <=> 4-Amino-2-methyl-5-(phosphooxymethyl)pyrimidine. ATP + 4-Amino-5-hydroxymethyl-2-methylpyrimidine <=> ADP + 4-Amino-2-methyl-5-(phosphooxymethyl)pyrimidine (R03471, EC 2.7.1.49). Catalysed by hydroxymethylpyrimidine kinase / phosphomethylpyrimidine kinase / thiamine-phosphate diphosphorylase: 100249214.
3. 4-Amino-2-methyl-5-(phosphooxymethyl)pyrimidine <=> 4-Amino-5-hydroxymethyl-2-methylpyrimidine diphosphate. Reaction R04509 (100249214), as in step 4 of module M00897.
4. 4-Amino-5-hydroxymethyl-2-methylpyrimidine diphosphate + 4-Methyl-5-(2-phosphooxyethyl)thiazole <=> Thiamin monophosphate. 4-Amino-5-hydroxymethyl-2-methylpyrimidine diphosphate + 4-Methyl-5-(2-phosphooxyethyl)thiazole <=> Diphosphate + Thiamin monophosphate (R03223, EC 2.5.1.3). Catalysed by hydroxymethylpyrimidine kinase / phosphomethylpyrimidine kinase / thiamine-phosphate diphosphorylase: 100249214.

## Lutein biosynthesis, plants, lycopene => lutein (module M01040, complete in this genome)
1. Lycopene <=> delta-Carotene (R06963, EC 5.5.1.18). Catalysed by lycopene epsilon-cyclase: LECY1 (100259482).
2. delta-Carotene <=> alpha-Carotene (R06962, EC 5.5.1.19). Catalysed by lycopene beta-cyclase: 100252133.
3. alpha-Carotene <=> Zeinoxanthin. alpha-Carotene + 2 Reduced ferredoxin + H+ + Oxygen <=> Zeinoxanthin + 2 Oxidized ferredoxin + H2O (R07530, EC 1.14.15.24, 1.14.-.-). Catalysed by beta-carotene 3-hydroxylase: BCH1 (100232875), 100268009; beta-ring hydroxylase: 100240996.
4. Zeinoxanthin <=> Lutein. Zeinoxanthin + [Reduced NADPH---hemoprotein reductase] + Oxygen <=> Lutein + [Oxidized NADPH---hemoprotein reductase] + H2O (R07531, EC 1.14.14.158). Catalysed by carotenoid epsilon hydroxylase: 100243621.

## Xanthophyll cycle (module M01046, complete in this genome)
1. Violaxanthin <=> Antheraxanthin. Violaxanthin + Ascorbate <=> Antheraxanthin + Dehydroascorbate + H2O (R07178, EC 1.23.5.1). Catalysed by violaxanthin de-epoxidase: 100257865.
2. Antheraxanthin <=> Zeaxanthin. Antheraxanthin + Ascorbate <=> Zeaxanthin + Dehydroascorbate + H2O (R07179, EC 1.23.5.1). Catalysed by violaxanthin de-epoxidase: 100257865.
3. Zeaxanthin <=> Antheraxanthin. Zeaxanthin + 2 Reduced ferredoxin + 2 H+ + Oxygen <=> Antheraxanthin + 2 Oxidized ferredoxin + H2O (R06946, EC 1.14.15.21). Catalysed by zeaxanthin epoxidase: ZEP (100232944), 100257960.
4. Antheraxanthin <=> Violaxanthin. Antheraxanthin + 2 Reduced ferredoxin + 2 H+ + Oxygen <=> Violaxanthin + 2 Oxidized ferredoxin + H2O (R06947, EC 1.14.15.21). Catalysed by zeaxanthin epoxidase: ZEP, 100257960.

## Zeaxanthin biosynthesis, lycopene => beta-carotene => zeaxanthin (module M01045, complete in this genome)
1. Lycopene <=> gamma-Carotene (R05341, EC 5.5.1.19). Catalysed by lycopene beta-cyclase: 100252133.
2. gamma-Carotene <=> beta-Carotene (R03824, EC 5.5.1.19). Catalysed by lycopene beta-cyclase: 100252133.
3. beta-Carotene => beta-Cryptoxanthin. beta-Carotene + 2 Reduced ferredoxin + H+ + Oxygen <=> beta-Cryptoxanthin + 2 Oxidized ferredoxin + H2O (R07558, EC 1.14.15.24, 1.14.-.-). Catalysed by beta-carotene 3-hydroxylase: BCH1, 100268009; beta-ring hydroxylase: 100240996.
4. beta-Cryptoxanthin => Zeaxanthin. beta-Cryptoxanthin + 2 Reduced ferredoxin + H+ + Oxygen <=> Zeaxanthin + 2 Oxidized ferredoxin + H2O (R07559, EC 1.14.15.24, 1.14.-.-). Catalysed by beta-carotene 3-hydroxylase: BCH1, 100268009; beta-ring hydroxylase: 100240996.

## Serine biosynthesis, glycerate-3P => serine (module M00020, complete in this genome)
1. 3-Phospho-D-glycerate <=> 3-Phosphonooxypyruvate. 3-Phospho-D-glycerate + NAD+ <=> 3-Phosphonooxypyruvate + NADH + H+ (R01513, EC 1.1.1.95). Catalysed by D-3-phosphoglycerate dehydrogenase / 2-oxoglutarate reductase: 100241666, 100259056, 100260655.
2. 3-Phosphonooxypyruvate <=> O-Phospho-L-serine. O-Phospho-L-serine + 2-Oxoglutarate <=> 3-Phosphonooxypyruvate + L-Glutamate (R04173, EC 2.6.1.52). Catalysed by phosphoserine aminotransferase: 100854216.
3. O-Phospho-L-serine <=> L-Serine. O-Phospho-L-serine + H2O <=> L-Serine + Orthophosphate (R00582, EC 3.1.3.3). Catalysed by phosphoserine phosphatase: 100251806.

## GABA (gamma-Aminobutyrate) shunt (module M00027, complete in this genome)
1. L-Glutamate <=> 4-Aminobutanoate. L-Glutamate <=> 4-Aminobutanoate + CO2 (R00261, EC 4.1.1.15). Catalysed by glutamate decarboxylase: 100256481, 100261008, 100265999, 100266215.
2. 4-Aminobutanoate <=> Succinate semialdehyde. 4-Aminobutanoate + Pyruvate <=> Succinate semialdehyde + L-Alanine (R10178, EC 2.6.1.96). Catalysed by 4-aminobutyrate---pyruvate transaminase: 100248495, 100258633.
3. Succinate semialdehyde <=> Succinate. Succinate semialdehyde + NAD+ + H2O <=> Succinate + NADH + H+ (R00713, EC 1.2.1.24). Catalysed by succinate-semialdehyde dehydrogenase, mitochondrial: 100251993, 100257122, 100262240.

## Ethylene biosynthesis, methionine => ethylene (module M00368, complete in this genome)
1. L-Methionine <=> S-Adenosyl-L-methionine. Reaction R00177 (METK5, METK2, METK3, METK4, METK1), as in step 1 of module M00034.
2. S-Adenosyl-L-methionine <=> 1-Aminocyclopropane-1-carboxylate. S-Adenosyl-L-methionine <=> 1-Aminocyclopropane-1-carboxylate + 5'-Methylthioadenosine (R00179, EC 4.4.1.14). Catalysed by 1-aminocyclopropane-1-carboxylate synthase: 100250639, 100251690, 100258512, 100261151; 1-aminocyclopropane-1-carboxylate synthase 1/2/6: 100261943, 100263876.
3. 1-Aminocyclopropane-1-carboxylate <=> Ethylene. 1-Aminocyclopropane-1-carboxylate + Ascorbate + Oxygen <=> Ethylene + Cyanide ion + Dehydroascorbate + CO2 + 2 H2O (R07214, EC 1.14.17.4). Catalysed by aminocyclopropanecarboxylate oxidase: 100232928, 100252394, ACO2 (100256784), 100257676.

## C10-C20 isoprenoid biosynthesis, bacteria (module M00364, complete in this genome)
1. Dimethylallyl diphosphate + Isopentenyl diphosphate <=> Geranyl diphosphate. Dimethylallyl diphosphate + Isopentenyl diphosphate <=> Diphosphate + Geranyl diphosphate (R01658, EC 2.5.1.1). Catalysed by farnesyl diphosphate synthase: 100232975; geranylgeranyl diphosphate synthase, type II: 100257234, 100257359, 100259617, 100266842, 100855133; geranyl diphosphate synthase: 100232946.
2. Geranyl diphosphate + Isopentenyl diphosphate <=> trans,trans-Farnesyl diphosphate. Geranyl diphosphate + Isopentenyl diphosphate <=> Diphosphate + trans,trans-Farnesyl diphosphate (R02003, EC 2.5.1.10). Catalysed by farnesyl diphosphate synthase: 100232975; geranylgeranyl diphosphate synthase, type II: 100257234, 100257359, 100259617, 100266842, 100855133.
3. trans,trans-Farnesyl diphosphate + Isopentenyl diphosphate <=> Geranylgeranyl diphosphate. trans,trans-Farnesyl diphosphate + Isopentenyl diphosphate <=> Diphosphate + Geranylgeranyl diphosphate (R02061, EC 2.5.1.29). Catalysed by geranylgeranyl diphosphate synthase, type II: 100257234, 100257359, 100259617, 100266842, 100855133.

## Inositol phosphate metabolism, Ins(1,3,4)P3 => phytate (module M00132, complete in this genome)
1. 1D-myo-Inositol 1,3,4-trisphosphate <=> 1D-myo-Inositol 1,3,4,6-tetrakisphosphate. ATP + 1D-myo-Inositol 1,3,4-trisphosphate <=> ADP + 1D-myo-Inositol 1,3,4,6-tetrakisphosphate (R03429, EC 2.7.1.159). Catalysed by inositol-1,3,4-trisphosphate 5/6-kinase / inositol-tetrakisphosphate 1-kinase: 100242009, 100267838, 100853468; inositol-1,3,4-trisphosphate 5/6-kinase: 100259276.
2. 1D-myo-Inositol 1,3,4,6-tetrakisphosphate <=> 1D-myo-Inositol 1,3,4,5,6-pentakisphosphate. ATP + 1D-myo-Inositol 1,3,4,6-tetrakisphosphate <=> ADP + 1D-myo-Inositol 1,3,4,5,6-pentakisphosphate (R03478, EC 2.7.1.140). Catalysed by inositol-polyphosphate multikinase: 100250912.
3. 1D-myo-Inositol 1,3,4,5,6-pentakisphosphate <=> Phytic acid. Phytic acid + ADP <=> 1D-myo-Inositol 1,3,4,5,6-pentakisphosphate + ATP (R05202, EC 2.7.1.158). Catalysed by inositol-pentakisphosphate 2-kinase: 100243814.

## Flavonoid biosynthesis, naringenin => pelargonidin (module M00138, complete in this genome)
1. Naringenin <=> Dihydrokaempferol. Naringenin + 2-Oxoglutarate + Oxygen <=> Dihydrokaempferol + Succinate + CO2 (R02444, EC 1.14.11.9). Catalysed by naringenin 3-dioxygenase: F3H (100233079), 100253950, 104879126.
2. Dihydrokaempferol <=> cis-3,4-Leucopelargonidin. cis-3,4-Leucopelargonidin + NADP+ <=> Dihydrokaempferol + NADPH + H+ (R03123, EC 1.1.1.219). Catalysed by bifunctional dihydroflavonol 4-reductase/flavanone 4-reductase: DFR (100233141), 100259090, 100267635.
3. cis-3,4-Leucopelargonidin <=> Pelargonidin. cis-3,4-Leucopelargonidin + 2-Oxoglutarate + Oxygen <=> Pelargonidin + Succinate + CO2 + 2 H2O (R04276, EC 1.14.20.4). Catalysed by anthocyanidin synthase: LDOX (100233142).

## Proline biosynthesis, glutamate => proline (module M00015, complete in this genome)
1. L-Glutamate <=> L-Glutamyl 5-phosphate. ATP + L-Glutamate <=> ADP + L-Glutamyl 5-phosphate (R00239, EC 2.7.2.11). Catalysed by delta-1-pyrroline-5-carboxylate synthetase: P5CS (100232881), 100266504.
2. L-Glutamyl 5-phosphate <=> L-Glutamate 5-semialdehyde. L-Glutamate 5-semialdehyde + Orthophosphate + NADP+ <=> L-Glutamyl 5-phosphate + NADPH + H+ (R03313, EC 1.2.1.41). Catalysed by delta-1-pyrroline-5-carboxylate synthetase: P5CS, 100266504.
3. L-Glutamate 5-semialdehyde <=> (S)-1-Pyrroline-5-carboxylate. L-Glutamate 5-semialdehyde <=> (S)-1-Pyrroline-5-carboxylate + H2O (R03314). Non-enzymatic.
4. (S)-1-Pyrroline-5-carboxylate <=> L-Proline. Reaction R01251 (100852984), as in step 3 of module M00972.

## Acylglycerol degradation (module M00098, complete in this genome)
1. Triacylglycerol <=> 1,2-Diacyl-sn-glycerol. Triacylglycerol + H2O <=> 1,2-Diacyl-sn-glycerol + Fatty acid (R02250, EC 3.1.1.3). Catalysed by TAG lipase / steryl ester hydrolase / phospholipase A2 / LPA acyltransferase: 100258980.
2. 1,2-Diacyl-sn-glycerol <=> 1-Acylglycerol. 1,2-Diacyl-sn-glycerol + H2O <=> 1-Acylglycerol + Fatty acid (R02687, EC 3.1.1.3). Catalysed by TAG lipase / steryl ester hydrolase / phospholipase A2 / LPA acyltransferase: 100258980.
3. 1-Acylglycerol <=> Glycerol. 1-Acylglycerol + H2O <=> Glycerol + Fatty acid (R01351, EC 3.1.1.23). Catalysed by acylglycerol lipase: 100245598, 100257447, 100262570, 100855015.

## Betaine biosynthesis, choline => betaine (module M00555, complete in this genome)
1. Choline <=> Betaine aldehyde. Choline + Oxygen + 2 Reduced ferredoxin + 2 H+ <=> Betaine aldehyde + 2 H2O + 2 Oxidized ferredoxin (R07409, EC 1.14.15.7). Catalysed by choline monooxygenase: 100256530.
2. Betaine aldehyde <=> Betaine. Betaine aldehyde + NAD+ + H2O <=> Betaine + NADH + 2 H+ (R02565, EC 1.2.1.8). Catalysed by betaine-aldehyde dehydrogenase: 100246770, 100250859; aldehyde dehydrogenase family 7 member A1: 100252622, 100261802. Alternatively: Betaine aldehyde + NADP+ + H2O <=> Betaine + NADPH + 2 H+ (R02566, EC 1.2.1.8). Catalysed by betaine-aldehyde dehydrogenase: 100246770, 100250859; aldehyde dehydrogenase family 7 member A1: 100252622, 100261802.

## Assimilatory nitrate reduction, nitrate => ammonia (module M00531, complete in this genome)
1. Nitrate <=> Nitrite. Nitrite + NAD+ + H2O <=> Nitrate + NADH + H+ (R00794, EC 1.7.1.1, 1.7.1.2). Catalysed by nitrate reductase (NAD(P)H): 100264320. Alternatively: Nitrite + NADP+ + H2O <=> Nitrate + NADPH + H+ (R00796, EC 1.7.1.2, 1.7.1.3). Catalysed by nitrate reductase (NAD(P)H): 100264320.
2. Nitrite <=> Ammonia. Ammonia + 2 H2O + 6 Oxidized ferredoxin <=> Nitrite + 6 Reduced ferredoxin + 6 H+ (R00790, EC 1.7.7.1). Catalysed by ferredoxin-nitrite reductase: 100253671.

## Pectin degradation (module M00081, complete in this genome)
1. Pectin <=> Pectate. Pectin + n H2O <=> n Methanol + Pectate (R02362, EC 3.1.1.11). Catalysed by pectinesterase: 100233113, 100241799, 100242515, 100242572, 100242757, 100242915, 100244050, 100245002, 100245304, 100245658, 100246795, 100246890, 100247362, 100251413, 100252362, 100253692, 100255703, 100255758, 100258932, 100259777, 100262077, 100262623, 100263290, 100264859, 100265859, 100266527, 100852528, 100854283, 104880619, 104880639, 104881361, 104881362, 109123360, 132252715.
2. Pectate <=> Digalacturonate. Pectate + H2O <=> Digalacturonate + Pectate (R02360, EC 3.2.1.15). Catalysed by polygalacturonase: 100233039, 100242164, 100243033, 100250150, 100250296, 100250754, 100251699, 100255023, 100255477, 100255950, 100257239, 100257567, 100259292, 100262351, 100262829, 100265326, 100854108, 100855221, 104878208, 104878209, 104880315.
3. Digalacturonate <=> D-Galacturonate. Digalacturonate + H2O <=> 2 D-Galacturonate (R07413, EC 3.2.1.67). Catalysed by galacturan 1,4-alpha-galacturonidase: 100242658, 100243117, 100243159, 100243609, 100247162, 100247792, 100251285, 100252076, 100253785, 100254136, 100259750, 100264306, 100264944, 100265436, 100267512, 109123473.

## Phosphatidylethanolamine (PE) biosynthesis, ethanolamine => PE (module M00092, complete in this genome)
1. Ethanolamine <=> Ethanolamine phosphate. ATP + Ethanolamine <=> ADP + Ethanolamine phosphate (R01468, EC 2.7.1.82). Catalysed by ethanolamine kinase: 100256116; choline/ethanolamine kinase: 100243934, 100253952.
2. Ethanolamine phosphate <=> CDP-ethanolamine. CTP + Ethanolamine phosphate <=> Diphosphate + CDP-ethanolamine (R02038, EC 2.7.7.14). Catalysed by ethanolamine-phosphate cytidylyltransferase: 100251543, 100265603.
3. CDP-ethanolamine <=> Phosphatidylethanolamine. CDP-ethanolamine + 1,2-Diacyl-sn-glycerol <=> CMP + Phosphatidylethanolamine (R02057, EC 2.7.8.1). Catalysed by ethanolaminephosphotransferase: 100259768.

## Arginine biosynthesis, ornithine => arginine (module M00844, complete in this genome)
1. Carbamoyl phosphate + L-Ornithine <=> L-Citrulline. Carbamoyl phosphate + L-Ornithine <=> Orthophosphate + L-Citrulline (R01398, EC 2.1.3.3). Catalysed by ornithine carbamoyltransferase: 100243725.
2. L-Citrulline + L-Aspartate <=> N-(L-Arginino)succinate. ATP + L-Citrulline + L-Aspartate <=> AMP + Diphosphate + N-(L-Arginino)succinate (R01954, EC 6.3.4.5). Catalysed by argininosuccinate synthase: 100266261.
3. N-(L-Arginino)succinate <=> L-Arginine + Fumarate. N-(L-Arginino)succinate <=> Fumarate + L-Arginine (R01086, EC 4.3.2.1). Catalysed by argininosuccinate lyase: 100262660.

## UDP-Xyl/L-Ara biosynthesis, UDP-Glc => UDP-Xyl => UDP-L-Ala (module M00997, complete in this genome)
1. UDP-glucose <=> UDP-glucuronate. UDP-glucose + H2O + 2 NAD+ <=> UDP-glucuronate + 2 NADH + 2 H+ (R00286, EC 1.1.1.22). Catalysed by UDPglucose 6-dehydrogenase: 100250128, 100261061, 100264653.
2. UDP-glucuronate <=> UDP-D-xylose. UDP-glucuronate <=> UDP-D-xylose + CO2 (R01384, EC 4.1.1.35). Catalysed by UDP-glucuronate decarboxylase: 100245048, 100249678, 100249866, 100257232, 100260209; UDP-apiose/xylose synthase: 100246816, 100248193, 100262362.
3. UDP-D-xylose <=> UDP-L-arabinose. UDP-L-arabinose <=> UDP-D-xylose (R01473, EC 5.1.3.5). Catalysed by UDP-arabinose 4-epimerase: 100250343, 100259390.

## Sulfoquinovosyldiacylglycerol (SQDG) biosynthesis, glucose-1P => SQDG (module M01048, complete in this genome)
1. D-Glucose 1-phosphate <=> UDP-glucose. Reaction R00289 (100253896, 100259254, 100241552), as in step 1 of module M00854.
2. UDP-glucose <=> UDP-6-sulfoquinovose. UDP-glucose + Sulfite <=> UDP-6-sulfoquinovose + H2O (R05775, EC 3.13.1.1). Catalysed by UDP-sulfoquinovose synthase: 100242408.
3. UDP-6-sulfoquinovose + 1,2-Diacyl-sn-glycerol <=> Sulfoquinovosyldiacylglycerol. UDP-6-sulfoquinovose + 1,2-Diacyl-sn-glycerol <=> Sulfoquinovosyldiacylglycerol + UDP (R06867). Catalysed by sulfoquinovosyltransferase: 100259616.

## UDP-L-Rha biosynthesis, UDP-Glc => UDP-L-Rha (module M01021, complete in this genome)
1. UDP-glucose <=> UDP-4-dehydro-6-deoxy-D-glucose. UDP-glucose <=> UDP-4-dehydro-6-deoxy-D-glucose + H2O (R00293, EC 4.2.1.76). Catalysed by UDP-glucose 4,6-dehydratase: 100253745, 100260586.
2. UDP-4-dehydro-6-deoxy-D-glucose <=> UDP-4-keto-rhamnose (R08704, EC 1.1.1.-, 5.1.3.-). Catalysed by 3,5-epimerase/4-reductase: 100254814.
3. UDP-4-keto-rhamnose <=> UDP-L-rhamnose. UDP-4-keto-rhamnose + NADPH + H+ <=> UDP-L-rhamnose + NADP+ (R08705, EC 1.1.1.-). Catalysed by 3,5-epimerase/4-reductase: 100254814.

## UDP-GlcA biosynthesis, myo-inositol => GlcA => UDP-GlcA (module M00994, complete in this genome)
1. myo-Inositol <=> D-Glucuronate. myo-Inositol + Oxygen <=> D-Glucuronate + H2O (R01184, EC 1.13.99.1). Catalysed by inositol oxygenase: 100233007, 100254212, 109123100.
2. D-Glucuronate <=> D-Glucuronate 1-phosphate. ATP + D-Glucuronate <=> ADP + D-Glucuronate 1-phosphate (R01476, EC 2.7.1.43). Catalysed by glucuronokinase: 100264538.
3. D-Glucuronate 1-phosphate <=> UDP-glucuronate. UTP + D-Glucuronate 1-phosphate <=> Diphosphate + UDP-glucuronate (R01381, EC 2.7.7.64). Catalysed by UDP-sugar pyrophosphorylase: 100259254.

## Assimilatory sulfate reduction, plants, sulfate => H2S (module M00987, complete in this genome)
1. Sulfate <=> Adenylyl sulfate. ATP + Sulfate <=> Diphosphate + Adenylyl sulfate (R00529, EC 2.7.7.4). Catalysed by 3'-phosphoadenosine 5'-phosphosulfate synthase: 100252345, 100259752.
2. Adenylyl sulfate <=> Sulfite. AMP + Sulfite + Glutathione disulfide <=> Adenylyl sulfate + 2 Glutathione (R05717, EC 1.8.4.9). Catalysed by adenylyl-sulfate reductase (glutathione): 100233045, 100854884.
3. Sulfite <=> Hydrogen sulfide. Hydrogen sulfide + 6 Oxidized ferredoxin + 3 H2O <=> Sulfite + 6 Reduced ferredoxin + 6 H+ (R00859, EC 1.8.7.1). Catalysed by sulfite reductase (ferredoxin): 100245032.

## Cysteine biosynthesis, serine => cysteine (module M00021, complete in this genome)
1. L-Serine <=> O-Acetyl-L-serine. L-Serine + Acetyl-CoA <=> O-Acetyl-L-serine + CoA (R00586, EC 2.3.1.30). Catalysed by serine O-acetyltransferase: 100233047, SERAT (100246391), 100260128, 100264650.
2. O-Acetyl-L-serine + Hydrogen sulfide <=> L-Cysteine. O-Acetyl-L-serine + Hydrogen sulfide <=> L-Cysteine + Acetate (R00897, EC 2.5.1.47). Catalysed by cysteine synthase: 100233046, 100241908, 100247043, 100252170, 100260099, 100264196, 100854639, 100854804, 109121422; L-3-cyanoalanine synthase/ cysteine synthase: 100255091.

## Polyamine biosynthesis, arginine => ornithine => putrescine (module M00134, complete in this genome)
1. L-Arginine <=> L-Ornithine. L-Arginine + H2O <=> L-Ornithine + Urea (R00551, EC 3.5.3.1). Catalysed by arginase: 100245397.
2. L-Ornithine <=> Putrescine. L-Ornithine <=> Putrescine + CO2 (R00670, EC 4.1.1.17). Catalysed by ornithine decarboxylase: 100232922, 100249162, 104880680.

## Glutathione biosynthesis, glutamate => glutathione (module M00118, complete in this genome)
1. L-Glutamate <=> gamma-L-Glutamyl-L-cysteine. ATP + L-Glutamate + L-Cysteine <=> ADP + Orthophosphate + gamma-L-Glutamyl-L-cysteine (R00894, EC 6.3.2.2). Catalysed by glutamate---cysteine ligase: 100266723.
2. gamma-L-Glutamyl-L-cysteine <=> Glutathione. ATP + gamma-L-Glutamyl-L-cysteine + Glycine <=> ADP + Orthophosphate + Glutathione (R00497, EC 6.3.2.3). Catalysed by glutathione synthase: 100254472.

## Sphingosine degradation (module M00100, complete in this genome)
1. Sphingosine <=> Sphingosine 1-phosphate. Sphingosine + ATP <=> Sphingosine 1-phosphate + ADP (R01926, EC 2.7.1.91). Catalysed by sphingosine kinase: 100248229.
2. Sphingosine 1-phosphate <=> Ethanolamine phosphate. Sphingosine 1-phosphate <=> Ethanolamine phosphate + Hexadecenal (R06516, EC 4.1.2.27). Catalysed by sphinganine-1-phosphate aldolase: 100259208.

## Plastoquinone biosynthesis, homogentisate + solanesyl-PP => plastoquinol (module M00933, complete in this genome)
1. Homogentisate + all-trans-Nonaprenyl diphosphate <=> 2-Methyl-6-solanyl-1,4-benzoquinol. Homogentisate + all-trans-Nonaprenyl diphosphate <=> 2-Methyl-6-solanyl-1,4-benzoquinol + Diphosphate + CO2 (R08782, EC 2.5.1.117). Catalysed by homogentisate solanesyltransferase: 100264108.
2. 2-Methyl-6-solanyl-1,4-benzoquinol <=> Plastoquinol-9. S-Adenosyl-L-methionine + 2-Methyl-6-solanyl-1,4-benzoquinol <=> S-Adenosyl-L-homocysteine + Plastoquinol-9 (R10709, EC 2.1.1.295). Catalysed by MPBQ/MSBQ methyltransferase: 100240861, 100266496.

## UDP-L-Ara biosynthesis, L-Ala => UDP-L-Ala (module M00998, complete in this genome)
1. L-Arabinose <=> beta-L-Arabinose 1-phosphate. ATP + L-Arabinose <=> ADP + beta-L-Arabinose 1-phosphate (R01754, EC 2.7.1.46). Catalysed by L-arabinokinase: 100258651, 100267958.
